Model Exported from COBRA Toolbox (LucaKristinas/msc-thesis-metabolism-to-ecology): Exchange and demand reactions
Organism: an organism or community that the file does not name
32 reactions.

Boundary reactions, extracellular, enters the system: L-Arabinose; Calcium; Cob(I)alamin; Chloride; Co2+; Cu2+; L-Cysteine; Fe2+; Fe3+; Folate; D-Fructose; alpha-D-Glucose; L-Isoleucine; potassium; L-Leucine; L-Methionine; magnesium; Mn2+; molybdate; Menaquinone 4; Ammonium; L-Phenylalanine; Phosphate; L-Proline; Pantethine; Riboflavin; Sucrose; Thiamin; L-Threonine; L-Tryptophan; L-Valine; zinc.